ROS Detoxification in Bacteroides thetaiotaomicron VPI-5482
Subsystem of iKS1119 (Aruldoss-Immanuel/Community_model), a genome-scale metabolic model of Bacteroides thetaiotaomicron VPI-5482. It holds 3 reactions and 3 genes.
The model file names no subsystems; reactions are grouped by the subsystem or pathway that their identifiers have in BiGG, VMH, KEGG or MetaCyc, so a group may be only a fragment of its pathway.

1. catalase (CAT), EC 1.11.1.21, 1.11.1.6
   2 Hydrogen peroxide -> 2 H2O + O2  (cytosol)
   Genes: BT_1971

2. Cytochrome c peroxidase (CCP), EC 1.11.1.5
   2 Ferrocytochrome c-553 + 2 H+ + Hydrogen peroxide -> 2 Ferricytochrome c-553 + 2 H2O  (cytosol)
   Genes: BT_1606

3. superoxide dismutase (SPODM), EC 1.15.1.1
   2 Superoxide anion + 2 H+ -> Hydrogen peroxide + O2  (cytosol)
   Genes: BT_0655

Genes: BT_1971, BT_1606, BT_0655